Cardiolipin Biosynthesis CL(20:2(11Z,14Z)/20:2(11Z,14Z)/14:0/22:5(7Z,10Z,13Z,16Z,19Z)) (SMP0246621)

Organism: Homo sapiens
Category: Metabolite Pathway / Metabolic

Description:
Cardiolipin (CL) is an important component of the inner mitochondrial membrane where it constitutes about 20% of the total lipid composition. It is essential for the optimal function of numerous enzymes that are involved in mitochondrial energy metabolism (Wikipedia). Cardiolipin biosynthesis occurs mainly in the mitochondria, but there also exists an alternative synthesis route for CDP-diacylglycerol that takes place in the endoplasmic reticulum. This second route may supplement this pathway. All membrane-localized enzymes are coloured dark green in the image. First, dihydroxyacetone phosphate (or glycerone phosphate) from glycolysis is used by the cytosolic enzyme glycerol-3-phosphate dehydrogenase [NAD(+)] to synthesize sn-glycerol 3-phosphate. Second, the mitochondrial outer membrane enzyme glycerol-3-phosphate acyltransferase esterifies an acyl-group to the sn-1 position of sn-glycerol 3-phosphate to form 1-acyl-sn-glycerol 3-phosphate (lysophosphatidic acid or LPA). Third, the enzyme 1-acyl-sn-glycerol-3-phosphate acyltransferase converts LPA into phosphatidic acid (PA or 1,2-diacyl-sn-glycerol 3-phosphate) by esterifying an acyl-group to the sn-2 position of the glycerol backbone. PA is then transferred to the inner mitochondrial membrane to continue cardiolipin synthesis. Fourth, magnesium-dependent phosphatidate cytidylyltransferase catalyzes the conversion of PA into CDP-diacylglycerol. Fifth, CDP-diacylglycerol--glycerol-3-phosphate 3-phosphatidyltransferase synthesizes phosphatidylglycerophosphate (PGP). Sixth, phosphatidylglycerophosphatase and protein-tyrosine phosphatase dephosphorylates PGP to form phosphatidylglycerol (PG). Last, cardiolipin synthase catalyzes the synthesis of cardiolipin by transferring a phosphatidyl group from a second CDP-diacylglycerol to PG. It requires a divalent metal cation cofactor.

Proteins:
Glycerol-3-phosphate dehydrogenase [NAD(+)], cytoplasmic (GPD1, P21695); 1-Acyl-sn-glycerol-3-phosphate acyltransferase epsilon (AGPAT5, Q9NUQ2); Phosphatidate cytidylyltransferase 2 (CDS2, O95674); CDP-diacylglycerol--glycerol-3-phosphate 3-phosphatidyltransferase, mitochondrial (PGS1, Q32NB8); Phosphatidylglycerophosphatase and protein-tyrosine phosphatase 1 (PTPMT1, Q8WUK0); Cardiolipin synthase (CRLS1, Q9UJA2); Glycerol-3-phosphate acyltransferase

Genes in the diagram:
GPAM

Metabolites:
Coenzyme A; Cytidine monophosphate; Cytidine triphosphate; Dihydroxyacetone phosphate; Eicosadienoyl-CoA; Glycerol 3-phosphate; Hydrogen Ion; LysoPA(20:2(11Z,14Z)/0:0); NAD; NADH; PA(20:2(11Z,14Z)/20:2(11Z,14Z)); PG(16:0/16:0); Phosphate; Pyrophosphate; Water

Reactions among these elements:
1. Dihydroxyacetone phosphate + NADH => Glycerol 3-phosphate + NAD; catalyst: Glycerol-3-phosphate dehydrogenase [NAD(+)], cytoplasmic (GPD1)
2. Eicosadienoyl-CoA + Glycerol 3-phosphate => Coenzyme A + LysoPA(20:2(11Z,14Z)/0:0); catalyst: Glycerol-3-phosphate acyltransferase (GPAM)
3. LysoPA(20:2(11Z,14Z)/0:0) + Eicosadienoyl-CoA => Coenzyme A + PA(20:2(11Z,14Z)/20:2(11Z,14Z)); catalyst: 1-Acyl-sn-glycerol-3-phosphate acyltransferase epsilon

References:
PMID 16678169, PMID 21173190, PMID 22409430, PMID 16460752, PMID 24549054, PMID 7772607, PMID 14702039, PMID 17974005